A KEGG organism pathway
Organism: Bacillus cereus NC7401 (Prokaryotes > Bacteria > Bacilli > Bacillus)
Projected from a reference pathway through KEGG orthologs, so not all of it need apply to this organism.

Reactions
* UDP-glucose <=> UDP-glucuronate. UDP-glucose + H2O + 2 NAD+ <=> UDP-glucuronate + 2 NADH + 2 H+ (R00286, EC 1.1.1.22). Catalysed by UDPglucose 6-dehydrogenase: BCN_5117.
* D-Glucose 1-phosphate => UDP-glucose. UTP + D-Glucose 1-phosphate <=> Diphosphate + UDP-glucose (R00289, EC 2.7.7.9). Catalysed by UTP--glucose-1-phosphate uridylyltransferase: BCN_4816, BCN_5201.
* L-Xylulose <=> L-Xylulose 1-phosphate. ATP + L-Xylulose <=> ADP + L-Xylulose 1-phosphate (R01902, EC 2.7.1.5). Catalysed by rhamnulokinase: BCN_3012.
* D-Ribulose 5-phosphate <=> D-Xylulose 5-phosphate (R01529, EC 5.1.3.1). Catalysed by ribulose-phosphate 3-epimerase: BCN_3689.
* D-Arabinose <=> D-Ribulose (R01577, EC 5.3.1.3). Catalysed by L-fucose/D-arabinose isomerase: BCN_3011.
* D-Ribulose 1-phosphate <=> Glycerone phosphate + Glycolaldehyde (R12696, EC 4.1.2.17). Catalysed by L-fuculose-phosphate aldolase: BCN_3013, BCN_0362.

This pathway is Pentose and glucuronate interconversions - Bacillus cereus NC7401.
KEGG pathway bnc00040
Class: Metabolism > Carbohydrate metabolism
